Organism: Rattus norvegicus
Category: Metabolic

## Description
A triglyceride (TG, triacylglycerol, TAG, or triacylglyceride) is an ester derived from glycerol and three fatty acids. Triglycerides are the main constituents of body fat in humans and other animals, as well as vegetable fat. They are also present in the blood to enable the bidirectional transference of adipose fat and blood glucose from the liver, and are a major component of human skin oils (Wikipedia). De novo biosynthesis of triglycerides is also known as the phosphatidic acid pathway, and it is mainly associated with the liver and adipose tissue. All membrane-localized enzymes are coloured dark green in the image. First, dihydroxyacetone phosphate (or glycerone phosphate) from glycolysis is used by the cytosolic enzyme glycerol-3-phosphate dehydrogenase [NAD(+)] to synthesize sn-glycerol 3-phosphate. Second, the mitochondrial outer membrane enzyme glycerol-3-phosphate acyltransferase esterifies an acyl-group to the sn-1 position of sn-glycerol 3-phosphate to form 1-acyl-sn-glycerol 3-phosphate (lysophosphatidic acid or LPA). The next three steps are localized to the endoplasmic reticulum membrane. The enzyme 1-acyl-sn-glycerol-3-phosphate acyltransferase converts LPA into phosphatidic acid (1,2-diacyl-sn-glycerol 3-phosphate) by esterifying an acyl-group to the sn-2 position of the glycerol backbone. Next, magnesium-dependent phosphatidate phosphatase catalyzes the conversion of phosphatidic acid into diacylglycerol. Last, the enzyme diacylglycerol O-acyltransferase synthesizes triacylglycerol from diacylglycerol and a fatty acyl-CoA.

## Reactions
1. NADH + Dihydroxyacetone phosphate + Hydrogen Ion => NAD + Glycerol 3-phosphate; catalyst: Glycerol-3-phosphate dehydrogenase [NAD(+)], cytoplasmic (Gpd1l)
2. Myristoleoyl-CoA + Glycerol 3-phosphate => Coenzyme A + LPA(14:1(9Z)/0:0); catalyst: Glycerol-3-phosphate acyltransferase 2, mitochondrial (Gpat2)
3. Transport: LPA(14:1(9Z)/0:0) [Mitochondrial Outer Membrane] => LPA(14:1(9Z)/0:0) [Endoplasmic Reticulum Membrane]
4. Dihomo-gamma-Linolenoyl-CoA + LPA(14:1(9Z)/0:0) => Coenzyme A + PA(14:1(9Z)/20:3(8Z,11Z,14Z)); catalyst: 1-acylglycerol-3-phosphate O-acyltransferase 1
5. PA(14:1(9Z)/20:3(8Z,11Z,14Z)) + Water => DG(14:1(9Z)/20:3(8Z,11Z,14Z)/0:0) + Phosphate; catalyst: Lipin 2
6. DG(14:1(9Z)/20:3(8Z,11Z,14Z)/0:0) + Docosadienoyl-CoA => Coenzyme A + TG(14:1(9Z)/20:3(8Z,11Z,14Z)/22:2(13Z,16Z)); catalyst: Diacylglycerol O-acyltransferase (Dgat1)

## Linked pathways
Glycolysis via Dihydroxyacetone phosphate

## Proteins
Glycerol-3-phosphate dehydrogenase [NAD(+)] (Gpd1l, D3ZAP9); Glycerol-3-phosphate acyltransferase 2, mitochondrial (Gpat2, D3ZI76); 1-acylglycerol-3-phosphate O-acyltransferase 1; Lipin 2; Diacylglycerol O-acyltransferase 1 (Dgat1, Q9ERM3)

## Metabolites
Coenzyme A; DG(14:1(9Z)/20:3(8Z,11Z,14Z)/0:0); Dihomo-gamma-Linolenoyl-CoA; Dihydroxyacetone phosphate; Docosadienoyl-CoA; Glycerol 3-phosphate; Hydrogen Ion; LPA(14:1(9Z)/0:0); Myristoleoyl-CoA; NAD; NADH; PA(14:1(9Z)/20:3(8Z,11Z,14Z)); Phosphate; TG(14:1(9Z)/20:3(8Z,11Z,14Z)/22:2(13Z,16Z)); Water

Pathway: De Novo Triacylglycerol Biosynthesis TG(14:1(9Z)/20:3(8Z,11Z,14Z)/22:2(13Z,16Z)) (SMP0088671, PW089690)